# Carbon metabolism - Microbacterium foliorum
KEGG pathway mfol01200
Organism: Microbacterium foliorum (Prokaryotes > Bacteria > Actinomycetota > Microbacterium)
The steps and any description are KEGG's general ones. This genome's genes are matched to them by orthology.
Class: Pathway map

Carbon metabolism is the most basic aspect of life. This map presents an overall view of central carbon metabolism, where the number of carbons is shown for each compound denoted by a circle, excluding a cofactor (CoA, CoM, THF, or THMPT) that is replaced by an asterisk. The map contains carbon utilization pathways of glycolysis (map00010), pentose phosphate pathway (map00030), and citrate cycle (map00020), and six known carbon fixation pathways (map00710 and map00720) as well as some pathways of methane metabolism (map00680). The six carbon fixation pathways are: (1) reductive pentose phosphate cycle (Calvin cycle) in plants and cyanobacteria that perform oxygenic photosynthesis, (2) reductive citrate cycle in photosynthetic green sulfur bacteria and some chemolithoautotrophs, (3) 3-hydroxypropionate bi-cycle in photosynthetic green nonsulfur bacteria, two variants of 4-hydroxybutyrate pathways in Crenarchaeota called (4) hydroxypropionate-hydroxybutyrate cycle and (5) dicarboxylate-hydroxybutyrate cycle, and (6) reductive acetyl-CoA pathway in methanogenic bacteria.

## Pentose phosphate pathway (Pentose phosphate cycle) (module M00004, complete in this genome)
1. beta-D-Glucose 6-phosphate => D-Glucono-1,5-lactone 6-phosphate. beta-D-Glucose 6-phosphate + NADP+ <=> D-Glucono-1,5-lactone 6-phosphate + NADPH + H+ (R02736, EC 1.1.1.363, 1.1.1.49). Catalysed by glucose-6-phosphate 1-dehydrogenase: DXT68_09600, DXT68_12865. Alternatively: beta-D-Glucose 6-phosphate + NAD+ <=> D-Glucono-1,5-lactone 6-phosphate + NADH + H+ (R10907, EC 1.1.1.363). Catalysed by glucose-6-phosphate 1-dehydrogenase: DXT68_09600, DXT68_12865.
2. D-Glucono-1,5-lactone 6-phosphate => 6-Phospho-D-gluconate. D-Glucono-1,5-lactone 6-phosphate + H2O <=> 6-Phospho-D-gluconate (R02035, EC 3.1.1.31). Catalysed by 6-phosphogluconolactonase: pgl (DXT68_09610).
3. 6-Phospho-D-gluconate => D-Ribulose 5-phosphate. 6-Phospho-D-gluconate + NADP+ <=> D-Ribulose 5-phosphate + CO2 + NADPH + H+ (R01528, EC 1.1.1.44). Catalysed by 6-phosphogluconate dehydrogenase: gnd (DXT68_00955), DXT68_11540. Alternatively: 6-Phospho-D-gluconate + NAD+ <=> D-Ribulose 5-phosphate + CO2 + NADH + H+ (R10221, EC 1.1.1.343). Catalysed by 6-phosphogluconate dehydrogenase: gnd, DXT68_11540.
4. D-Ribulose 5-phosphate <=> D-Xylulose 5-phosphate (R01529, EC 5.1.3.1). Catalysed by ribulose-phosphate 3-epimerase: rpe (DXT68_08375).
5. From the product of step 3: D-Ribulose 5-phosphate <=> D-Ribose 5-phosphate. D-Ribose 5-phosphate <=> D-Ribulose 5-phosphate (R01056, EC 5.3.1.6). Catalysed by ribose 5-phosphate isomerase B: DXT68_07900.
6. D-Ribose 5-phosphate + D-Xylulose 5-phosphate <=> Sedoheptulose 7-phosphate + D-Glyceraldehyde 3-phosphate. Sedoheptulose 7-phosphate + D-Glyceraldehyde 3-phosphate <=> D-Ribose 5-phosphate + D-Xylulose 5-phosphate (R01641, EC 2.2.1.1). Catalysed by transketolase: DXT68_09585.
7. Sedoheptulose 7-phosphate + D-Glyceraldehyde 3-phosphate <=> D-Erythrose 4-phosphate + D-Fructose 6-phosphate (R08575, EC 2.2.1.2). Catalysed by transaldolase: tal (DXT68_09590), DXT68_15065.
8. D-Erythrose 4-phosphate + D-Xylulose 5-phosphate <=> D-Fructose 6-phosphate + D-Glyceraldehyde 3-phosphate. D-Fructose 6-phosphate + D-Glyceraldehyde 3-phosphate <=> D-Erythrose 4-phosphate + D-Xylulose 5-phosphate (R01067, EC 2.2.1.1). Catalysed by transketolase: DXT68_09585.
9. D-Fructose 6-phosphate <=> alpha-D-Glucose 6-phosphate. alpha-D-Glucose 6-phosphate <=> D-Fructose 6-phosphate (R13199, EC 5.3.1.9). Catalysed by glucose-6-phosphate isomerase: DXT68_09595, DXT68_11930; glucose-6-phosphate isomerase, archaeal: DXT68_14980.
10. alpha-D-Glucose 6-phosphate <=> beta-D-Glucose 6-phosphate (R02739, EC 5.3.1.9). Catalysed by glucose-6-phosphate isomerase: DXT68_09595, DXT68_11930; glucose-6-phosphate isomerase, archaeal: DXT68_14980.

## Glycolysis (Embden-Meyerhof pathway), glucose => pyruvate (module M00001, complete in this genome)
1. alpha-D-Glucose => alpha-D-Glucose 6-phosphate. ATP + alpha-D-Glucose <=> ADP + alpha-D-Glucose 6-phosphate (R01786, EC 2.7.1.2). Catalysed by glucokinase: DXT68_15405; glucokinase: DXT68_00710, DXT68_04720. Alternatively: Polyphosphate + alpha-D-Glucose <=> Polyphosphate + alpha-D-Glucose 6-phosphate (R02189, EC 2.7.1.63). Catalysed by polyphosphate glucokinase: DXT68_09000.
2. alpha-D-Glucose 6-phosphate <=> D-Fructose 6-phosphate. Reaction R13199 (DXT68_09595, DXT68_11930, DXT68_14980), as in step 9 of module M00004.
3. D-Fructose 6-phosphate => D-Fructose 1,6-bisphosphate. ATP + D-Fructose 6-phosphate <=> ADP + D-Fructose 1,6-bisphosphate (R00756, EC 2.7.1.11). Catalysed by ATP-dependent phosphofructokinase / diphosphate-dependent phosphofructokinase: DXT68_06835.
4. D-Fructose 1,6-bisphosphate <=> Glycerone phosphate + D-Glyceraldehyde 3-phosphate (R01068, EC 4.1.2.13). Catalysed by fructose-bisphosphate aldolase, class II: DXT68_00720, DXT68_04490, DXT68_05450.
5. Glycerone phosphate <=> D-Glyceraldehyde 3-phosphate. D-Glyceraldehyde 3-phosphate <=> Glycerone phosphate (R01015, EC 5.3.1.1). Catalysed by triosephosphate isomerase (TIM): DXT68_10230.
6. D-Glyceraldehyde 3-phosphate <=> 3-Phospho-D-glyceroyl phosphate. D-Glyceraldehyde 3-phosphate + Orthophosphate + NAD+ <=> 3-Phospho-D-glyceroyl phosphate + NADH + H+ (R01061, EC 1.2.1.12). Catalysed by glyceraldehyde 3-phosphate dehydrogenase (phosphorylating): DXT68_05090, gap (DXT68_10240).
7. 3-Phospho-D-glyceroyl phosphate <=> 3-Phospho-D-glycerate. ATP + 3-Phospho-D-glycerate <=> ADP + 3-Phospho-D-glyceroyl phosphate (R01512, EC 2.7.2.3). Catalysed by phosphoglycerate kinase: pgk (DXT68_10235).
8. 3-Phospho-D-glycerate <=> 2-Phospho-D-glycerate. 2-Phospho-D-glycerate <=> 3-Phospho-D-glycerate (R01518, EC 5.4.2.11). Catalysed by 2,3-bisphosphoglycerate-dependent phosphoglycerate mutase: DXT68_12490.
9. 2-Phospho-D-glycerate <=> Phosphoenolpyruvate. 2-Phospho-D-glycerate <=> Phosphoenolpyruvate + H2O (R00658, EC 4.2.1.11). Catalysed by enolase 1/2/3: DXT68_05300.
10. Phosphoenolpyruvate => Pyruvate. ATP + Pyruvate <=> ADP + Phosphoenolpyruvate (R00200, EC 2.7.1.40). Catalysed by pyruvate kinase: pyk (DXT68_08310).

## Citrate cycle (TCA cycle, Krebs cycle) (module M00009, complete in this genome)
1. Acetyl-CoA + Oxaloacetate <=> Citrate. Citrate + CoA <=> Acetyl-CoA + H2O + Oxaloacetate (R00351, EC 2.3.3.1). Catalysed by citrate synthase: DXT68_05720.
2. Citrate => Isocitrate. Citrate <=> cis-Aconitate + H2O (R01325, EC 4.2.1.3). Catalysed by aconitate hydratase: DXT68_08805. Then: Isocitrate <=> cis-Aconitate + H2O (R01900, EC 4.2.1.3). Catalysed by aconitate hydratase: DXT68_08805. Alternatively: Citrate <=> Isocitrate (R01324, EC 4.2.1.3). Catalysed by aconitate hydratase: DXT68_08805.
3. Isocitrate => 2-Oxoglutarate. Isocitrate + NADP+ <=> Oxalosuccinate + NADPH + H+ (R01899, EC 1.1.1.42). Catalysed by isocitrate dehydrogenase: DXT68_04690. Then: Oxalosuccinate <=> 2-Oxoglutarate + CO2 (R00268, EC 1.1.1.42). Catalysed by isocitrate dehydrogenase: DXT68_04690. Alternatively: Isocitrate + NADP+ <=> 2-Oxoglutarate + CO2 + NADPH + H+ (R00267, EC 1.1.1.42). Catalysed by isocitrate dehydrogenase: DXT68_04690.
4. 2-Oxoglutarate + Enzyme N6-(lipoyl)lysine => [Dihydrolipoyllysine-residue succinyltransferase] S-succinyldihydrolipoyllysine. 2-Oxoglutarate + Thiamin diphosphate <=> 3-Carboxy-1-hydroxypropyl-ThPP + CO2 (R00621, EC 1.2.4.2). Catalysed by multifunctional 2-oxoglutarate metabolism enzyme: DXT68_06300. Then: 3-Carboxy-1-hydroxypropyl-ThPP + Enzyme N6-(lipoyl)lysine <=> [Dihydrolipoyllysine-residue succinyltransferase] S-succinyldihydrolipoyllysine + Thiamin diphosphate (R03316, EC 1.2.4.2). Catalysed by multifunctional 2-oxoglutarate metabolism enzyme: DXT68_06300. Alternatively: 2-Oxoglutarate + Enzyme N6-(lipoyl)lysine <=> [Dihydrolipoyllysine-residue succinyltransferase] S-succinyldihydrolipoyllysine + CO2 (R01700, EC 1.2.4.2). Catalysed by multifunctional 2-oxoglutarate metabolism enzyme: DXT68_06300.
5. [Dihydrolipoyllysine-residue succinyltransferase] S-succinyldihydrolipoyllysine => Succinyl-CoA + Enzyme N6-(dihydrolipoyl)lysine. Succinyl-CoA + Enzyme N6-(dihydrolipoyl)lysine <=> CoA + [Dihydrolipoyllysine-residue succinyltransferase] S-succinyldihydrolipoyllysine (R02570, EC 2.3.1.61). Catalysed by multifunctional 2-oxoglutarate metabolism enzyme: DXT68_06300.
6. Enzyme N6-(dihydrolipoyl)lysine => Enzyme N6-(lipoyl)lysine. Enzyme N6-(dihydrolipoyl)lysine + NAD+ <=> Enzyme N6-(lipoyl)lysine + NADH + H+ (R07618, EC 1.8.1.4). Catalysed by dihydrolipoyl dehydrogenase: lpdA (DXT68_08920), lpdA (DXT68_10640).
7. Succinyl-CoA <=> Succinate. ATP + Succinate + CoA <=> ADP + Orthophosphate + Succinyl-CoA (R00405, EC 6.2.1.5). Catalysed by succinyl-CoA synthetase alpha subunit: DXT68_04610; succinyl-CoA synthetase beta subunit: DXT68_04605.
8. Succinate <=> Fumarate. Quinone + Succinate <=> Hydroquinone + Fumarate (R02164, EC 1.3.5.1). Catalysed by succinate dehydrogenase flavoprotein subunit: DXT68_03405, DXT68_11500; succinate dehydrogenase iron-sulfur subunit: DXT68_11505; succinate dehydrogenase cytochrome b subunit: sdhC (DXT68_11490); succinate dehydrogenase membrane anchor subunit: DXT68_11495.
9. Fumarate <=> (S)-Malate. (S)-Malate <=> Fumarate + H2O (R01082, EC 4.2.1.2). Catalysed by fumarate hydratase, class II: DXT68_05410.
10. (S)-Malate => Oxaloacetate. (S)-Malate + NAD+ <=> Oxaloacetate + NADH + H+ (R00342, EC 1.1.1.37). Catalysed by malate dehydrogenase: DXT68_02615. Alternatively: (S)-Malate + Quinone <=> Oxaloacetate + Hydroquinone (R00361, EC 1.1.5.4). Catalysed by malate dehydrogenase (quinone): DXT68_12710.

## Glyoxylate cycle (module M00012, complete in this genome)
1. Acetyl-CoA + Oxaloacetate <=> Citrate. Reaction R00351 (DXT68_05720), as in step 1 of module M00009.
2. Citrate => cis-Aconitate. Reaction R01325 (DXT68_08805), as in step 2 of module M00009.
3. cis-Aconitate => Isocitrate. Reaction R01900 (DXT68_08805), as in step 2 of module M00009.
4. Isocitrate => Glyoxylate. Isocitrate <=> Succinate + Glyoxylate (R00479, EC 4.1.3.1). Catalysed by isocitrate/methylisocitrate lyase: DXT68_13020.
5. Acetyl-CoA + Glyoxylate <=> (S)-Malate. (S)-Malate + CoA <=> Acetyl-CoA + H2O + Glyoxylate (R00472, EC 2.3.3.9). Catalysed by malate synthase: DXT68_13025.
6. (S)-Malate <=> Oxaloacetate. Reaction R00342 (DXT68_02615), as in step 10 of module M00009.

## Glycine cleavage system (module M00621, complete in this genome)
1. Glycine + Lipoylprotein <=> [Protein]-S8-aminomethyldihydrolipoyllysine + CO2 (R03425, EC 1.4.4.2). Catalysed by glycine cleavage system P protein (glycine dehydrogenase): gcvP (DXT68_05630).
2. [Protein]-S8-aminomethyldihydrolipoyllysine + Tetrahydrofolate <=> Dihydrolipoylprotein + 5,10-Methylenetetrahydrofolate + Ammonia (R04125, EC 2.1.2.10). Catalysed by glycine cleavage system T protein (aminomethyltransferase): DXT68_05620.
3. Dihydrolipoylprotein => Lipoylprotein. Dihydrolipoylprotein + NAD+ <=> Lipoylprotein + NADH + H+ (R03815, EC 1.8.1.4). Catalysed by dihydrolipoyl dehydrogenase: lpdA.
4. From the substrate of step 2: Glycine + Tetrahydrofolate => Ammonia + 5,10-Methylenetetrahydrofolate. Glycine + Tetrahydrofolate + NAD+ <=> 5,10-Methylenetetrahydrofolate + Ammonia + CO2 + NADH + H+ (R01221, EC 1.4.1.27). Catalysed by glycine cleavage system P protein (glycine dehydrogenase): gcvP; dihydrolipoyl dehydrogenase: lpdA; glycine cleavage system T protein (aminomethyltransferase): DXT68_05620; glycine cleavage system H protein: gcvH (DXT68_05625).

## Serine biosynthesis, glycerate-3P => serine (module M00020, complete in this genome)
1. 3-Phospho-D-glycerate => 3-Phosphonooxypyruvate. 3-Phospho-D-glycerate + NAD+ <=> 3-Phosphonooxypyruvate + NADH + H+ (R01513, EC 1.1.1.95). Catalysed by D-3-phosphoglycerate dehydrogenase / 2-oxoglutarate reductase: DXT68_07270, DXT68_14990.
2. 3-Phosphonooxypyruvate => O-Phospho-L-serine. O-Phospho-L-serine + 2-Oxoglutarate <=> 3-Phosphonooxypyruvate + L-Glutamate (R04173, EC 2.6.1.52). Catalysed by phosphoserine aminotransferase: DXT68_12280.
3. O-Phospho-L-serine => L-Serine. O-Phospho-L-serine + H2O <=> L-Serine + Orthophosphate (R00582, EC 3.1.3.3). Catalysed by phosphoserine phosphatase: serB (DXT68_09440).

## Cysteine biosynthesis, serine => cysteine (module M00021, complete in this genome)
1. L-Serine => O-Acetyl-L-serine. L-Serine + Acetyl-CoA <=> O-Acetyl-L-serine + CoA (R00586, EC 2.3.1.30). Catalysed by serine O-acetyltransferase: cysE (DXT68_06605).
2. O-Acetyl-L-serine + Hydrogen sulfide => L-Cysteine. O-Acetyl-L-serine + Hydrogen sulfide <=> L-Cysteine + Acetate (R00897, EC 2.5.1.47). Catalysed by cysteine synthase: cysK (DXT68_06610), DXT68_15090.

## Phosphate acetyltransferase-acetate kinase pathway, acetyl-CoA => acetate (module M00579, complete in this genome)
1. Acetyl-CoA <=> Acetyl phosphate. Acetyl-CoA + Orthophosphate <=> CoA + Acetyl phosphate (R00230, EC 2.3.1.8). Catalysed by phosphate acetyltransferase: DXT68_12755.
2. Acetyl phosphate <=> Acetate. ATP + Acetate <=> ADP + Acetyl phosphate (R00315, EC 2.7.2.1). Catalysed by acetate kinase: DXT68_12750.

## Reductive pentose phosphate cycle (Calvin cycle) (module M00165, partly present)
1. CO2 + D-Ribulose 1,5-bisphosphate => 3-Phospho-D-glycerate. Reaction R00024. No gene is listed for this step.
2. 3-Phospho-D-glycerate <=> 3-Phospho-D-glyceroyl phosphate. Reaction R01512 (pgk), as in step 7 of module M00001.
3. 3-Phospho-D-glyceroyl phosphate <=> D-Glyceraldehyde 3-phosphate. Reaction R01061 (DXT68_05090, gap), as in step 6 of module M00001.
4. D-Glyceraldehyde 3-phosphate <=> Glycerone phosphate. Reaction R01015 (DXT68_10230), as in step 5 of module M00001.
5. D-Glyceraldehyde 3-phosphate + Glycerone phosphate <=> D-Fructose 1,6-bisphosphate. Reaction R01068 (DXT68_00720, DXT68_04490, DXT68_05450), as in step 4 of module M00001.
6. D-Fructose 1,6-bisphosphate => D-Fructose 6-phosphate. D-Fructose 1,6-bisphosphate + H2O <=> D-Fructose 6-phosphate + Orthophosphate (R00762, EC 3.1.3.11). Catalysed by fructose-1,6-bisphosphatase II: glpX (DXT68_05455).
7. D-Fructose 6-phosphate + D-Glyceraldehyde 3-phosphate <=> D-Erythrose 4-phosphate + D-Xylulose 5-phosphate. Reaction R01067 (DXT68_09585), as in step 8 of module M00004.
8. D-Erythrose 4-phosphate + Glycerone phosphate => Sedoheptulose 1,7-bisphosphate. Sedoheptulose 1,7-bisphosphate <=> Glycerone phosphate + D-Erythrose 4-phosphate (R01829, EC 4.1.2.13). Catalysed by fructose-bisphosphate aldolase, class II: DXT68_00720, DXT68_04490, DXT68_05450.
9. From the product of step 7: D-Erythrose 4-phosphate + D-Fructose 6-phosphate <=> Sedoheptulose 7-phosphate + D-Glyceraldehyde 3-phosphate. Reaction R08575 (tal, DXT68_15065), as in step 7 of module M00004.
10. From the product of step 8: Sedoheptulose 1,7-bisphosphate => Sedoheptulose 7-phosphate. Reaction R01845. No gene is listed for this step.
11. Sedoheptulose 7-phosphate + D-Glyceraldehyde 3-phosphate <=> D-Ribose 5-phosphate + D-Xylulose 5-phosphate. Reaction R01641 (DXT68_09585), as in step 6 of module M00004.
12. D-Ribose 5-phosphate <=> D-Ribulose 5-phosphate. Reaction R01056 (DXT68_07900), as in step 5 of module M00004.
13. From the product of step 11: D-Xylulose 5-phosphate <=> D-Ribulose 5-phosphate. Reaction R01529 (rpe), as in step 4 of module M00004.
14. D-Ribulose 5-phosphate => D-Ribulose 1,5-bisphosphate. Reaction R01523. No gene is listed for this step.

## Semi-phosphorylative Entner-Doudoroff pathway, gluconate => glycerate-3P (module M00308, partly present)
1. D-Gluconic acid => 2-Dehydro-3-deoxy-D-gluconate. Reaction R01538. No gene is listed for this step.
2. 2-Dehydro-3-deoxy-D-gluconate => 2-Dehydro-3-deoxy-6-phospho-D-gluconate. ATP + 2-Dehydro-3-deoxy-D-gluconate <=> ADP + 2-Dehydro-3-deoxy-6-phospho-D-gluconate (R01541, EC 2.7.1.45). Catalysed by 2-dehydro-3-deoxygluconokinase: DXT68_00360.
3. 2-Dehydro-3-deoxy-6-phospho-D-gluconate <=> D-Glyceraldehyde 3-phosphate + Pyruvate (R05605, EC 4.1.2.14). Catalysed by 2-dehydro-3-deoxyphosphogluconate aldolase / (4S)-4-hydroxy-2-oxoglutarate aldolase: DXT68_00365.
4. D-Glyceraldehyde 3-phosphate <=> 3-Phospho-D-glyceroyl phosphate. Reaction R01061 (DXT68_05090, gap), as in step 6 of module M00001.
5. 3-Phospho-D-glyceroyl phosphate <=> 3-Phospho-D-glycerate. Reaction R01512 (pgk), as in step 7 of module M00001.

## Further reactions
Acetyl-CoA => Malonyl-CoA. ATP + Acetyl-CoA + HCO3- <=> ADP + Orthophosphate + Malonyl-CoA (R00742, EC 6.4.1.2). Catalysed by acetyl-CoA/propionyl-CoA/long-chain acyl-CoA carboxylase, biotin carboxylase, biotin carboxyl carrier protein: DXT68_11375.
Propanoyl-CoA => (S)-Methylmalonyl-CoA. ATP + Propanoyl-CoA + HCO3- <=> ADP + Orthophosphate + (S)-Methylmalonyl-CoA (R01859, EC 6.4.1.3). Catalysed by acetyl-CoA/propionyl-CoA/long-chain acyl-CoA carboxylase, biotin carboxylase, biotin carboxyl carrier protein: DXT68_11375; propionyl-CoA/long-chain acyl-CoA carboxylase carboxyl transferase subunit: DXT68_11335.
Crotonoyl-CoA <=> (S)-3-Hydroxybutanoyl-CoA. (S)-3-Hydroxybutanoyl-CoA <=> Crotonoyl-CoA + H2O (R03026, EC 4.2.1.150). Catalysed by short-chain-enoyl-CoA hydratase: DXT68_04955.
Acetoacetyl-CoA <=> Acetyl-CoA. 2 Acetyl-CoA <=> CoA + Acetoacetyl-CoA (R00238, EC 2.3.1.9). Catalysed by acetyl-CoA C-acetyltransferase: DXT68_07210.
Phosphoenolpyruvate => Oxaloacetate. Orthophosphate + Oxaloacetate <=> H2O + Phosphoenolpyruvate + CO2 (R00345, EC 4.1.1.31). Catalysed by phosphoenolpyruvate carboxylase: DXT68_05225.
Pyruvate => Oxaloacetate. ATP + Pyruvate + HCO3- <=> ADP + Orthophosphate + Oxaloacetate (R00344, EC 6.4.1.1). Catalysed by pyruvate carboxylase: DXT68_10610.
Hydrogen peroxide => Oxygen. 2 Hydrogen peroxide <=> Oxygen + 2 H2O (R00009, EC 1.11.1.6). Catalysed by catalase: DXT68_16380.
Glycine => L-Serine. 5,10-Methylenetetrahydrofolate + Glycine + H2O <=> Tetrahydrofolate + L-Serine (R00945, EC 2.1.2.1). Catalysed by glycine hydroxymethyltransferase: DXT68_04760.
Acetate => Acetyl-CoA. ATP + Acetate + CoA <=> AMP + Diphosphate + Acetyl-CoA (R00235, EC 6.2.1.1). Catalysed by acetyl-CoA synthetase: acs (DXT68_10340), acs (DXT68_12655), DXT68_16295.
10-Formyltetrahydrofolate => 5,10-Methenyltetrahydrofolate. 5,10-Methenyltetrahydrofolate + H2O <=> 10-Formyltetrahydrofolate + H+ (R01655, EC 3.5.4.9). Catalysed by methylenetetrahydrofolate dehydrogenase (NADP+) / methenyltetrahydrofolate cyclohydrolase: DXT68_04765.
5,10-Methenyltetrahydrofolate => 5,10-Methylenetetrahydrofolate. 5,10-Methylenetetrahydrofolate + NADP+ <=> 5,10-Methenyltetrahydrofolate + NADPH (R01220, EC 1.5.1.5). Catalysed by methylenetetrahydrofolate dehydrogenase (NADP+) / methenyltetrahydrofolate cyclohydrolase: DXT68_04765.
Propanoyl-CoA => Propenoyl-CoA. Propanoyl-CoA + Oxygen <=> Propenoyl-CoA + Hydrogen peroxide (R12356, EC 1.3.3.6). Catalysed by acyl-CoA oxidase: DXT68_02425.
3-Oxopropanoate => Acetyl-CoA. 3-Oxopropanoate + CoA + NAD+ <=> Acetyl-CoA + CO2 + NADH + H+ (R00705, EC 1.2.1.18, 1.2.1.27). Catalysed by malonate-semialdehyde dehydrogenase (acetylating) / methylmalonate-semialdehyde dehydrogenase: mmsA (DXT68_12030), mmsA (DXT68_14770).
3-Oxopropanoate => Acetyl-CoA. 3-Oxopropanoate + CoA + NADP+ <=> Acetyl-CoA + CO2 + NADPH + H+ (R00706, EC 1.2.1.18). Catalysed by malonate-semialdehyde dehydrogenase (acetylating) / methylmalonate-semialdehyde dehydrogenase: mmsA.
D-Ribose 5-phosphate <=> 5-Phospho-alpha-D-ribose 1-diphosphate. ATP + D-Ribose 5-phosphate <=> AMP + 5-Phospho-alpha-D-ribose 1-diphosphate (R01049, EC 2.7.6.1). Catalysed by ribose-phosphate pyrophosphokinase: DXT68_11575.
2-Methylcitrate => (Z)-But-2-ene-1,2,3-tricarboxylate. 2-Methylcitrate <=> (Z)-But-2-ene-1,2,3-tricarboxylate + H2O (R04424, EC 4.2.1.79). Catalysed by 2-methylcitrate dehydratase: DXT68_14955.
Pyruvate => Acetyl-CoA. Pyruvate + CoA + NAD+ <=> Acetyl-CoA + CO2 + NADH + H+ (R00209, EC 1.2.1.104). Catalysed by pyruvate dehydrogenase E1 component: aceE (DXT68_09355); dihydrolipoyl dehydrogenase: lpdA; pyruvate dehydrogenase E2 component (dihydrolipoyllysine-residue acetyltransferase): sucB (DXT68_08925).
Butanoyl-CoA => Crotonoyl-CoA. Butanoyl-CoA + FAD <=> FADH2 + Crotonoyl-CoA (R01175, EC 1.3.3.6). Catalysed by acyl-CoA oxidase: DXT68_02425.
(S)-3-Hydroxybutanoyl-CoA <=> Acetoacetyl-CoA. (S)-3-Hydroxybutanoyl-CoA + NADP+ <=> Acetoacetyl-CoA + NADPH + H+ (R01976, EC 1.1.1.157). Catalysed by 3-hydroxybutyryl-CoA dehydrogenase: DXT68_04950, DXT68_07330.
2-Oxoglutarate => Succinyl-CoA. 2-Oxoglutarate + CoA + NAD+ <=> Succinyl-CoA + CO2 + NADH + H+ (R08549, EC 1.2.1.105). Catalysed by dihydrolipoyl dehydrogenase: lpdA; multifunctional 2-oxoglutarate metabolism enzyme: DXT68_06300.
alpha-D-Glucose 6-phosphate <=> beta-D-Fructose 6-phosphate (R02740, EC 5.3.1.9). Catalysed by glucose-6-phosphate isomerase: DXT68_09595, DXT68_11930; glucose-6-phosphate isomerase, archaeal: DXT68_14980.
L-Serine => Ammonia + Pyruvate. L-Serine <=> Pyruvate + Ammonia (R00220, EC 4.3.1.17, 4.3.1.19). Catalysed by L-serine dehydratase: DXT68_03415; threonine dehydratase: DXT68_05370.
D-Gluconic acid => 6-Phospho-D-gluconate. ATP + D-Gluconic acid <=> ADP + 6-Phospho-D-gluconate (R01737, EC 2.7.1.12). Catalysed by gluconokinase: DXT68_04155.

## Other genes on the map
prpB (DXT68_14950): methylisocitrate lyase [K03417; EC 4.1.3.30]

## Modules complete in this genome
Serine biosynthesis, glycerate-3P => serine (M00020)
Cysteine biosynthesis, serine => cysteine (M00021)
Citrate cycle, first carbon oxidation, oxaloacetate => 2-oxoglutarate (M00010)
Citrate cycle, second carbon oxidation, 2-oxoglutarate => oxaloacetate (M00011)
Glyoxylate cycle (M00012)
Glycolysis, core module involving three-carbon compounds (M00002)
Pentose phosphate pathway (Pentose phosphate cycle) (M00004)
PRPP biosynthesis, ribose-5P => PRPP (M00005)
Pentose phosphate pathway, oxidative phase, glucose-6P => ribulose-5P (M00006)
Glycolysis (Embden-Meyerhof pathway), glucose => pyruvate (M00001)
Pentose phosphate pathway, non-oxidative phase, fructose-6P => ribose-5P (M00007)
Citrate cycle (TCA cycle, Krebs cycle) (M00009)
Glycine cleavage system (M00621)
Phosphate acetyltransferase-acetate kinase pathway, acetyl-CoA => acetate (M00579)
CAM (Crassulacean acid metabolism), dark (M00168)
Pyruvate oxidation, pyruvate => acetyl-CoA (M00307)
Methylcitrate cycle (M00982)
